Glucocorticoid biosynthesis in Homo sapiens
Subsystem of ecModel (SysBioChalmers/EnzymeConstrained_humanModels), a genome-scale metabolic model of Homo sapiens. It holds 3 reactions and 2 genes.

reaction | equation | compartment | EC | gene rule | PMID
(No1) | H+ [cytosol] + NADPH [cytosol] + O2 [cytosol] + progesterone [cytosol] + 0.0057511 prot_P05093 [extracellular] => 17alpha-hydroxyprogesterone [cytosol] + H2O [cytosol] + NADP+ [cytosol] | several | - | CYP17A1 | -
(No1) | 17alpha-hydroxyprogesterone [cytosol] + NADPH [cytosol] + O2 [cytosol] + 2.1701e-06 prot_P05093 [extracellular] => 4-androstene-3,17-dione [cytosol] + acetate [cytosol] + H2O [cytosol] + NADP+ [cytosol] | several | - | CYP17A1 | -
(No1) | 17alpha-hydroxyprogesterone [cytosol] + H+ [cytosol] + NADPH [cytosol] + O2 [cytosol] + 6.9444e-05 prot_P08686 [extracellular] => 11-deoxycortisol [cytosol] + H2O [cytosol] + NADP+ [cytosol] | several | - | CYP21A2 | -